allopregnanolone biosynthesis in an organism or community that the file does not name
Subsystem of B_wexlerae (DriesClose/Validation-PaRMMoSaHN), a genome-scale metabolic model of an organism or community that the file does not name. It holds 9 reactions and 1 gene.

- NAD + Androsterone <=> H+ + NADH + Androstanedione in the cytosol. Androsterone:NAD+ oxidoreductase (EC 1.1.1.213), encoded by KMAKEL_16290.
- NADP + Androsterone <=> H+ + NADPH + Androstanedione in the cytosol. Androsterone:NADP+ oxidoreductase (EC 1.1.1.213), encoded by KMAKEL_16290.
- NAD + 5beta-Cholestane-3alpha,7alpha-diol <=> H+ + NADH + 7alpha-Hydroxy-5beta-cholestan-3-one in the cytosol. 3alpha,7alpha-Dihydroxy-5beta-cholestane:NAD+ oxidoreductase (B-specific) (EC 1.1.1.213), encoded by KMAKEL_16290.
- NADP + 5beta-Cholestane-3alpha,7alpha-diol <=> H+ + NADPH + 7alpha-Hydroxy-5beta-cholestan-3-one in the cytosol. 3alpha,7alpha-Dihydroxy-5beta-cholestane:NADP+ oxidoreductase (B-specific) (EC 1.1.1.213), encoded by KMAKEL_16290.
- NAD + 3alpha,7alpha,12alpha-Trihydroxycoprostane <=> H+ + NADH + 7alpha,12alpha-Dihydroxy-5beta-cholestan-3-one in the cytosol. 3alpha,7alpha,12alpha-Trihydroxy-5beta-cholestane:NAD+ oxidoreductase (B-specific) (EC 1.1.1.213), encoded by KMAKEL_16290.
- NADP + 3alpha,7alpha,12alpha-Trihydroxycoprostane <=> H+ + NADPH + 7alpha,12alpha-Dihydroxy-5beta-cholestan-3-one in the cytosol. 3alpha,7alpha,12alpha-Trihydroxy-5beta-cholestane:NADP+ oxidoreductase (B-specific) (EC 1.1.1.213), encoded by KMAKEL_16290.
- H+ + NADPH + 5alpha-Pregnane-3,20-dione <=> NADP + 3-alpha-OH DHP in the cytosol. 3alpha-hydroxy-5alpha-pregnan-20-one:NADP+ 3-oxidoreductase(A-specific) (EC 1.1.1.213), encoded by KMAKEL_16290.
- H+ + NADPH + Allopregnane-21-ol-3,20-dione <=> NADP + 5-alpha-THDOC in the cytosol. 3alpha,21-dihydroxy-5alpha-pregnan-20-one:NADP+ 3-oxidoreductase(A-specific) (EC 1.1.1.213), encoded by KMAKEL_16290.
- H+ + NADPH + Allopregnan-20alpha-ol-3-one <=> NADP + Allopregnane-3alpha,20alpha-diol in the cytosol. 5alpha-pregnane-3alpha,20alpha-diol:NADP+ oxidoreductase(A-specific) (EC 1.1.1.213), encoded by KMAKEL_16290.